KBase model GCF_000024865.1: Lysine degradation
Organism: Streptosporangium roseum DSM 43021
4 reactions and 17 genes.
The model file names no subsystems; reactions are grouped by the subsystem or pathway that their identifiers have in BiGG, VMH, KEGG or MetaCyc, so a group may be only a fragment of its pathway.

reaction | equation | compartment | EC | gene rule | PMID
rxn02916_c0: 6-Amino-2-oxohexanoate cyclation | 2-Oxo-6-aminocaproate => H2O + H+ + delta1-Piperideine-2-carboxylate | cytosol | - | - | -
rxn00321_c0: L-Lysine 2,3-aminomutase | L-Lysine <=> L-beta-Lysine | cytosol | 5.4.3.2 | SROS_RS43165 | -
rxn00868_c0: Butanoyl-CoA:(acceptor) 2,3-oxidoreductase | NADH + H+ + Crotonyl-CoA => NAD + Butyryl-CoA | cytosol | 1.3.1.44, 1.3.8.1 | (SROS_RS28190 and SROS_RS07050 and SROS_RS39550 and SROS_RS30605 and SROS_RS19395 and SROS_RS05030 and SROS_RS04850 and SROS_RS10170 and SROS_RS06455 and SROS_RS32420 and SROS_RS37525) or (SROS_RS37535 and SROS_RS32950 and SROS_RS27715 and SROS_RS31890) | -
rxn01630_c0: 5-Aminopentanamide amidohydrolase | H2O + 5-Aminopentanamide => NH3 + 5-Aminopentanoate | cytosol | 3.5.1.30 | SROS_RS24395 | -